One subsystem of L_lactis_310 (DriesClose/Validation-PaRMMoSaHN), a genome-scale metabolic model of an organism or community that the file does not name: 7 reactions and 3 genes.

- 2-Oxoglutarate + L-Aspartate ⇌ L-Glutamate + Oxaloacetate in the cytosol. L-Aspartate:2-oxoglutarate aminotransferase (EC 2.6.1.1), encoded by MAHDIM_00625 or MAHDIM_01400 or MAHDIM_10410.
- 2-Oxoglutarate + L-Phenylalanine ⇌ L-Glutamate + Phenylpyruvate in the cytosol. L-Phenylalanine:2-oxoglutarate aminotransferase (EC 2.6.1.1, 2.6.1.57, 2.6.1.27), encoded by MAHDIM_00625 or MAHDIM_01400 or MAHDIM_10410.
- 2-Oxoglutarate + L-Tyrosine ⇌ L-Glutamate + p-hydroxyphenylpyruvate in the cytosol. L-Tyrosine:2-oxoglutarate aminotransferase (EC 2.6.1.1), encoded by MAHDIM_00625 or MAHDIM_01400 or MAHDIM_10410.
- 2-Oxoglutarate + L-Cysteine ⇌ L-Glutamate + Mercaptopyruvate in the cytosol. L-Cysteine:2-oxoglutarate aminotransferase (EC 2.6.1.1), encoded by MAHDIM_00625 or MAHDIM_01400 or MAHDIM_10410.
- 2-Oxoglutarate + L-Cysteate ⇌ L-Glutamate + 3-Sulfopyruvate in the cytosol. L-Cysteate:2-oxoglutarate aminotransferase (EC 2.6.1.1), encoded by MAHDIM_00625 or MAHDIM_01400 or MAHDIM_10410.
- 2-Oxoglutarate + 3-Sulfinoalanine ⇌ L-Glutamate + 3-Sulfinopyruvate in the cytosol. 3-Sulfino-L-alanine:2-oxoglutarate aminotransferase (EC 2.6.1.1), encoded by MAHDIM_00625 or MAHDIM_01400 or MAHDIM_10410.
- 2-Oxoglutarate + (2S,4R)-2-amino-4-hydroxypentanedioate ⇌ L-Glutamate + (2R)-2-hydroxy-4-oxopentanedioate in the cytosol. L-erythro-4-Hydroxyglutamate:2-oxoglutarate aminotransferase (EC 2.6.1.1), encoded by MAHDIM_00625 or MAHDIM_01400 or MAHDIM_10410.

Subsystem: coenzyme M biosynthesis II